One subsystem of The Consensus Genome-Scale Metabolic Model of Yeast (hongzhonglu/digital_cell_course), a genome-scale metabolic model of Saccharomyces cerevisiae S288C: 19 reactions and 14 genes.

1. 2-deoxy-D-arabino-heptulosonate 7-phosphate synthetase, EC 2.5.1.54
   D-erythrose 4-phosphate + H2O + phosphoenolpyruvate → 7-phospho-2-dehydro-3-deoxy-D-arabino-heptonic acid + phosphate  (mitochondrion)
   Genes: ARO3 or ARO4

2. 3-deoxy-D-arabino-heptulosonate 7-phosphate synthetase, EC 2.5.1.54
   D-erythrose 4-phosphate + H2O + phosphoenolpyruvate → 7-phospho-2-dehydro-3-deoxy-D-arabino-heptonic acid + phosphate  (cytoplasm)
   Genes: ARO4 or ARO3
   Evidence: PMID 2880280

3. 3-dehydroquinate synthase, EC 1.1.1.25, 2.5.1.19, 2.7.1.71, 4.2.1.10, 4.2.3.4
   7-phospho-2-dehydro-3-deoxy-D-arabino-heptonic acid → 3-dehydroquinate + phosphate  (cytoplasm)
   Genes: ARO1
   Evidence: PMID 6355828

4. 3-dehydroquinate dehydratase, EC 1.1.1.25, 2.5.1.19, 2.7.1.71, 4.2.1.10, 4.2.3.4
   3-dehydroquinate → 3-dehydroshikimate + H2O  (cytoplasm)
   Genes: ARO1

5. shikimate dehydrogenase, EC 1.1.1.25, 2.5.1.19, 2.7.1.71, 4.2.1.10, 4.2.3.4
   3-dehydroshikimate + H+ + NADPH → NADP(+) + shikimate  (cytoplasm)
   Genes: ARO1
   Evidence: PMID 6355828

6. prephenate dehydrogenase (NADP), EC 1.3.1.13
   NADP(+) + prephenate → 3-(4-hydroxyphenyl)pyruvate + CO2 + NADPH  (cytoplasm)
   Genes: TYR1
   Evidence: PMID 2697638

7. tyrosine transaminase, EC 2.6.1.57, 2.6.1.7
   3-(4-hydroxyphenyl)pyruvate + L-alanine ⇌ L-tyrosine + pyruvate  (cytoplasm)
   Genes: ARO9
   Evidence: PMID 9491082, 9491083

8. shikimate kinase, EC 1.1.1.25, 2.5.1.19, 2.7.1.71, 4.2.1.10, 4.2.3.4
   ATP + shikimate → 3-phosphoshikimic acid + ADP + H+  (cytoplasm)
   Genes: ARO1
   Evidence: PMID 6355828

9. 3-phosphoshikimate 1-carboxyvinyltransferase, EC 1.1.1.25, 2.5.1.19, 2.7.1.71, 4.2.1.10, 4.2.3.4
   3-phosphoshikimic acid + phosphoenolpyruvate → 5-O-(1-carboxyvinyl)-3-phosphoshikimic acid + phosphate  (cytoplasm)
   Genes: ARO1
   Evidence: PMID 6355828

10. chorismate synthase, EC 4.2.3.5
   5-O-(1-carboxyvinyl)-3-phosphoshikimic acid → chorismate + phosphate  (cytoplasm)
   Genes: ARO2
   Evidence: PMID 8971708

11. anthranilate synthase, EC 4.1.3.27
   chorismate + L-glutamine → anthranilate + H+ + L-glutamate + pyruvate  (cytoplasm)
   Genes: TRP2 and TRP3
   Evidence: PMID 8001582

12. anthranilate phosphoribosyltransferase, EC 2.4.2.18
   anthranilate + PRPP → diphosphate + N-(5-phospho-beta-D-ribosyl)anthranilate  (cytoplasm)
   Genes: TRP4

13. phosphoribosylanthranilate isomerase, EC 5.3.1.24
   N-(5-phospho-beta-D-ribosyl)anthranilate → 1-(2-carboxyphenylamino)-1-deoxy-D-ribulose 5-phosphate  (cytoplasm)
   Genes: TRP1
   Evidence: PMID 348687

14. indole-3-glycerol-phosphate synthase, EC 4.1.1.48, 4.1.3.27
   1-(2-carboxyphenylamino)-1-deoxy-D-ribulose 5-phosphate + H+ → 1-C-(indol-3-yl)glycerol 3-phosphate + CO2 + H2O  (cytoplasm)
   Genes: TRP3
   Evidence: PMID 6323449

15. tryptophan synthase (indoleglycerol phosphate), EC 4.2.1.20
   1-C-(indol-3-yl)glycerol 3-phosphate + L-serine → glyceraldehyde 3-phosphate + H2O + L-tryptophan  (cytoplasm)
   Genes: TRP5
   Evidence: PMID 6342605

16. tryptophan transaminase, EC 2.6.1.39, 2.6.1.57
   2-oxoglutarate + L-tryptophan → indole-3-pyruvate + L-glutamate  (cytoplasm)
   Genes: ARO8
   Evidence: PMID 9491082, 9491083

17. phenylalanine transaminase, EC 2.6.1.39, 2.6.1.57
   2-oxoglutarate + L-phenylalanine ⇌ keto-phenylpyruvate + L-glutamate  (cytoplasm)
   Genes: ARO8
   Evidence: PMID 9491082, 9491083
   Note: MetaNetX ID curated (PR #220)

18. chorismate mutase, EC 5.4.99.5
   chorismate → prephenate  (cytoplasm)
   Genes: ARO7
   Evidence: PMID 3027508

19. prephenate dehydratase, EC 4.2.1.51
   H+ + prephenate → CO2 + H2O + keto-phenylpyruvate  (cytoplasm)
   Genes: PHA2
   Evidence: PMID 7502583
   Note: MetaNetX ID curated (PR #220)

Subsystem: Phenylalanine, tyrosine and tryptophan biosynthesis